Channel-type facilitator in an organism or community that the file does not name
Subsystem of SRR9220244.asm1 (Gibbons-Lab/2021_microbiome_course_data), a genome-scale metabolic model of an organism or community that the file does not name. It holds 3 reactions and 10 genes.
The model file names no subsystems; reactions are grouped by the subsystem or pathway that their identifiers have in BiGG, VMH, KEGG or MetaCyc, so a group may be only a fragment of its pathway.

- H+ [extracellular space] + Potassium [cytosol] -> H+ [cytosol] + Potassium [extracellular space]. Potassium transport out via proton antiport, encoded by k141_130_90. Rhea 29467, 29468; MetaNetX MNXR100939.
- Nitrite [cytosol] <-> Nitrite [extracellular space]. Nitrite transport, extracellular, encoded by k141_130_42 or k141_130_61 or k141_182_30 or k141_41_5 or k141_61_12. Rhea 28983, 28984; MetaNetX MNXR101912.
- Zinc [extracellular space] -> Zinc [cytosol]. Cation Diffusion Facilitator (Cdf) Tcdb:2.A.4.2.3, encoded by k141_135_12 or k141_3_16 or k141_60_34 or k141_89_50.